Valine, leucine and isoleucine biosynthesis in Mycobacterium kyorinense
Subsystem of 487514.18 (emmamglass/ProbioticsAndWomensHealth), a genome-scale metabolic model of Mycobacterium kyorinense. It holds 17 reactions and 16 genes.
The model file names no subsystems; reactions are grouped by the subsystem or pathway that their identifiers have in BiGG, VMH, KEGG or MetaCyc, so a group may be only a fragment of its pathway.
Gene identifiers with a prefix, such as mgro:FZ046_12865, appear to be sequence matches in KEGG and can belong to other species.

- 2 Pyruvate + H+ → CO2 + (2S)-2-hydroxy-2-methyl-3-oxobutanoate in the cytosol. (S)-2-acetolactate pyruvate-lyase (carboxylating) (EC 2.2.1.6, 4.1.3.18), encoded by mgro:FZ046_12865 or mxe:MYXE_39350 or mnv:MNVI_19820 or mxe:MYXE_33970 or msa:Mycsm_04004 or mnv:MNVI_11950 or mxe:MYXE_33960 or mnv:MNVI_40670.
- NADPH + H+ + (2S)-2-hydroxy-2-methyl-3-oxobutanoate ⇌ (2R)-2,3-dihydroxy-3-methylbutanoate + NADP in the cytosol. (R)-2,3-Dihydroxy-3-methylbutanoate:NADP+ oxidoreductase (isomerizing) (EC 1.1.1.86), encoded by mmin:MMIN_04190.
- (2R)-2,3-dihydroxy-3-methylbutanoate → H2O + 3-Methyl-2-oxobutanoate in the cytosol. (R)-2,3-Dihydroxy-3-methylbutanoate hydro-lyase (EC 4.2.1.9), encoded by mnv:MNVI_19120.
- 3-Methyl-2-oxobutanoate + H2O + Acetyl-CoA → 2-Isopropylmalate + CoA + H+ in the cytosol. 2-Isopropylmalate Synthase (EC 2.3.3.13, 4.1.3.12), encoded by mxe:MYXE_03530 or rmu:RMDY18_10260.
- 2-Isopropylmalate ⇌ 2-Isopropylmaleate + H2O in the cytosol. Isopropylmalate Isomerase (EC 4.2.1.33), encoded by mpa:MAP_3026c or mnv:MNVI_31450.
- 3-Isopropylmalate ⇌ H2O + 2-Isopropylmaleate in the cytosol. Isopropylmalate Isomerase (EC 4.2.1.33), encoded by mpa:MAP_3026c or mnv:MNVI_31450.
- Pyruvate + L-Valine ⇌ L-Alanine + 3-Methyl-2-oxobutanoate in the cytosol. Valine--Pyruvate Aminotransferase (EC 2.6.1.66), encoded by mxe:MYXE_44900.
- (2S)-2-hydroxy-2-methyl-3-oxobutanoate ⇌ 2-Oxo-3-hydroxyisovalerate in the cytosol. (S)-2-Acetolactate methylmutase (EC 1.1.1.86, 5.4.99.3), encoded by mmin:MMIN_04190.
- NADP + 2,3-Dihydroxy-isovalerate ⇌ NADPH + H+ + 2-Oxo-3-hydroxyisovalerate in the cytosol. (R)-2,3-Dihydroxy-3-methylbutanoate:NADP+ oxidoreductase (EC 1.1.1.86), encoded by mmin:MMIN_04190.
- 2,3-Dihydroxy-3-methylvalerate + NADP ⇌ NADPH + H+ + (R)-3-Hydroxy-3-methyl-2-oxopentanoate in the cytosol. (R)-2,3-Dihydroxy-3-methylpentanoate:NADP+ oxidoreductase (EC 1.1.1.86), encoded by mmin:MMIN_04190.
- 2-Aceto-2-hydroxybutanoate ⇌ (R)-3-Hydroxy-3-methyl-2-oxopentanoate in the cytosol. (S)-2-Aceto-2-hydroxybutanoate:NADP+ oxidoreductase (isomerizing) (EC 1.1.1.86, 5.4.99.3), encoded by mmin:MMIN_04190.
- D-Citramalate ⇌ H2O + Citraconate in the cytosol. (R)-2-Methylmalate Hydro-Lyase (EC 4.2.1.35), encoded by mpa:MAP_3026c or mnv:MNVI_31450.
- Citraconate + H2O ⇌ D-erythro-3-Methylmalate in the cytosol. 2-methylmaleate hydratase, encoded by mpa:MAP_3026c or mnv:MNVI_31450.
- NAD + D-erythro-3-Methylmalate → NADH + CO2 + 2-Oxobutyrate in the cytosol. (2R,3S)-3-methylmalate:NAD+ oxidoreductase (EC 1.1.1.85), encoded by mnv:MNVI_31360.
- Pyruvate + H+ + 2-Oxobutyrate ⇌ CO2 + 2-Aceto-2-hydroxybutanoate in the cytosol. Acetolactate Synthase (EC 2.2.1.6), encoded by mgro:FZ046_12865 or mxe:MYXE_39350 or mnv:MNVI_19820 or mxe:MYXE_33970 or msa:Mycsm_04004 or mnv:MNVI_11950 or mxe:MYXE_33960 or mnv:MNVI_40670.
- 2,3-Dihydroxy-3-methylvalerate → H2O + 3MOP in the cytosol. Dihydroxy-Acid Dehydratase (EC 4.2.1.9), encoded by mnv:MNVI_19120.
- NAD + 3-Isopropylmalate ⇌ 2-isopropyl-3-oxosuccinate + NADH + H+ in the cytosol. (2R,3S)-3-isopropylmalate:NAD+ oxidoreductase (EC 1.1.1.85), encoded by mnv:MNVI_31360.

Genes: mxe:MYXE_03530, rmu:RMDY18_10260, mgro:FZ046_12865, mxe:MYXE_39350, mnv:MNVI_19820, mxe:MYXE_33970, msa:Mycsm_04004, mnv:MNVI_11950, mxe:MYXE_33960, mnv:MNVI_40670, mxe:MYXE_44900, mmin:MMIN_04190, mpa:MAP_3026c, mnv:MNVI_31450, mnv:MNVI_19120, mnv:MNVI_31360